One subsystem of MD3 (SystemsBioinformatics/pub-data), a genome-scale metabolic model of an organism or community that the file does not name: 16 reactions and 2 genes.

- Acetoacetyl-ACP + 11 H+ + 3 Malonyl-[acyl-carrier protein] + 8 NADPH → 3 Acyl carrier protein + 3 CO2 + Decanoyl-ACP (n-C10:0ACP) + 4 H2O + 8 NADP+ in the cytosol. Fatty acid biosynthesis (n-C10:0), encoded by BP3306 and BP0813.
- Decanoyl-ACP (n-C10:0ACP) + 3 H+ + Malonyl-[acyl-carrier protein] + 2 NADPH → Acyl carrier protein + CO2 + Dodecanoyl-ACP (n-C12:0ACP) + H2O + 2 NADP+ in the cytosol. Fatty acid biosynthesis (n-C12:0), encoded by BP3306 and BP0813.
- Dodecanoyl-ACP (n-C12:0ACP) + 3 H+ + Malonyl-[acyl-carrier protein] + 2 NADPH → Acyl carrier protein + CO2 + H2O + Myristoyl-ACP (n-C14:0ACP) + 2 NADP+ in the cytosol. Fatty acid biosynthesis (n-C14:0), encoded by BP3306 and BP0813.
- 3 H+ + Malonyl-[acyl-carrier protein] + Myristoyl-ACP (n-C14:0ACP) + 2 NADPH → Acyl carrier protein + CO2 + H2O + 2 NADP+ + Palmitoyl-ACP (n-C16:0ACP) in the cytosol. Fatty acid biosynthesis (n-C16:0), encoded by BP3306 and BP0813.
- 3 H+ + Malonyl-[acyl-carrier protein] + 2 NADPH + Palmitoyl-ACP (n-C16:0ACP) → Acyl carrier protein + CO2 + H2O + 2 NADP+ + Octadecanoyl-ACP (n-C18:0ACP) in the cytosol. Fatty acid biosynthesis (n-C18:0), encoded by BP3306 and BP0813.
- 3 H+ + Malonyl-[acyl-carrier protein] + 2 NADPH + Octadecanoyl-ACP (n-C18:0ACP) → Acyl carrier protein + Eicosanoyl-ACP (n-C20:0) + CO2 + H2O + 2 NADP+ in the cytosol. Fatty acid biosynthesis (n-C20:0), encoded by BP3306 and BP0813.
- Eicosanoyl-ACP (n-C20:0) + 3 H+ + Malonyl-[acyl-carrier protein] + 2 NADPH → Acyl carrier protein + Docosanoyl-ACP (n-C22:0) + CO2 + H2O + 2 NADP+ in the cytosol. Fatty acid biosynthesis (n-C22:0), encoded by BP3306 and BP0813.
- Docosanoyl-ACP (n-C22:0) + 3 H+ + Malonyl-[acyl-carrier protein] + 2 NADPH → Acyl carrier protein + CO2 + H2O + Tetracosanoyl-ACP (n-C24:0) + 2 NADP+ in the cytosol. Fatty acid biosynthesis (n-C24:0), encoded by BP3306 and BP0813.
- Eicosanoyl-ACP (n-C20:0) + 2 H+ + Malonyl-[acyl-carrier protein] + NADPH → Acyl carrier protein + Dosa-11-enoyl-ACP (n-C20:1) + CO2 + H2O + NADP+ in the cytosol. Fatty acid biosynthesis (n-C22:1), encoded by BP3306 and BP0813.
- 2 H+ + Malonyl-[acyl-carrier protein] + NADPH + Octadecanoyl-ACP (n-C18:0ACP) → Acyl carrier protein + Cis-eicosa-11-enoyl-[acyl-carrier protein] (n-C20:1) + CO2 + H2O + NADP+ in the cytosol. Fatty acid biosynthesis (n-C20:1), encoded by BP3306 and BP0813.
- 2 H+ + Malonyl-[acyl-carrier protein] + NADPH + Palmitoyl-ACP (n-C16:0ACP) → Acyl carrier protein + CO2 + H2O + NADP+ + Cis-octadec-11-enoyl-[acyl-carrier protein] (n-C18:1) in the cytosol. Fatty acid biosynthesis (n-C18:1), encoded by BP3306 and BP0813.
- H+ + Malonyl-[acyl-carrier protein] + Palmitoyl-ACP (n-C16:0ACP) → Acyl carrier protein + CO2 + H2O + Octadecynoyl ACP n C182ACP in the cytosol. Fatty acid biosynthesis (n-C18:2), encoded by BP3306 and BP0813.
- 2 H+ + Malonyl-[acyl-carrier protein] + NADPH + Palmitoyl-ACP (n-C16:0ACP) → (R)-3-Hydroxyoctadecanoyl-[acyl-carrier protein] + Acyl carrier protein + CO2 + NADP+ in the cytosol. 3-hydroxy-octadecanoyl-ACP synthesis, encoded by BP3306 and BP0813.
- 2 H+ + Malonyl-[acyl-carrier protein] + Myristoyl-ACP (n-C14:0ACP) + NADPH → Acyl carrier protein + CO2 + H2O + Cis-hexadec-9-enoyl-[acyl-carrier protein] (n-C16:1) + NADP+ in the cytosol. Fatty acid biosynthesis (n-C16:1), encoded by BP3306 and BP0813.
- 2 H+ + Malonyl-[acyl-carrier protein] + Myristoyl-ACP (n-C14:0ACP) + NADPH → R-3-hydroxypalmitoyl-[acyl-carrier protein] + Acyl carrier protein + CO2 + NADP+ in the cytosol. 3-hydroxy-palmetoyl-ACP synthesis, encoded by BP3306 and BP0813.
- Dodecanoyl-ACP (n-C12:0ACP) + 2 H+ + Malonyl-[acyl-carrier protein] + NADPH → Acyl carrier protein + CO2 + H2O + NADP+ + Cis-tetradec-7-enoyl-[acyl-carrier protein] (n-C14:1) in the cytosol. Fatty acid biosynthesis (n-C14:1), encoded by BP3306 and BP0813.

Subsystem: Fatty Acid Synthesis